One subsystem of filtered-Reactions.tbl (DriesClose/Validation-PaRMMoSaHN), a genome-scale metabolic model of an organism or community that the file does not name: 3 reactions and 2 genes.

1. Formate:tetrahydrofolate ligase (ADP-forming), EC 6.3.4.3
   ATP + Formate + Tetrahydrofolate => Phosphate + ADP + 10-Formyltetrahydrofolate  (cytosol)
   Genes: EGBHEG_22595

2. 5,10-Methenyltetrahydrofolate 5-hydrolase(decyclizing), EC 3.5.4.9
   H2O + 5-10-Methenyltetrahydrofolate <=> H+ + 10-Formyltetrahydrofolate  (cytosol)
   Genes: EGBHEG_22050

3. 5,10-methylenetetrahydrofolate:NADP+ oxidoreductase, EC 1.5.1.5
   NADP + 5-10-Methylenetetrahydrofolate <=> NADPH + 5-10-Methenyltetrahydrofolate  (cytosol)
   Genes: EGBHEG_22050

Genes: EGBHEG_22595, EGBHEG_22050

Subsystem: formate assimilation into 5,10-methylenetetrahydrofolate